One subsystem of AGORA2 Escherichia coli AA86, a genome-scale metabolic model of Escherichia coli AA86, version 2.01: 1139 reactions (part 4 of 6).

- Glycerol 3-phosphate [extracellular space] <-> Glycerol 3-phosphate [periplasm]. Glycerol 3-phosphate diffusion extracellular to periplasm, no gene assigned.
- ATP [cytosol] + Glycerol 3-phosphate [periplasm] + Water [cytosol] -> ADP [cytosol] + Glycerol 3-phosphate [cytosol] + proton [cytosol] + hydrogenphosphate [cytosol]. sn-Glycerol 3-phosphate transport via ABC system, periplasmatic (EC 3.6.3.20), no gene assigned.
- Glycerol 3-phosphate [periplasm] + proton [periplasm] -> Glycerol 3-phosphate [cytosol] + proton [cytosol]. glycerol-3-phosphate transport in via proton symport irreversible, periplasmatic, no gene assigned.
- glycolate [extracellular space] <-> glycolate [periplasm]. glycolate diffusion extracellular to periplasm, no gene assigned.
- glycolate [periplasm] + proton [periplasm] <-> glycolate [cytosol] + proton [cytosol]. glycolate transport via proton symport, reversible, periplasmatic, no gene assigned.
- Gly-Cys [extracellular space] <-> Gly-Cys [periplasm]. Gly-Cys diffusion extracellular to periplasm, no gene assigned.
- ATP [cytosol] + Gly-Cys [periplasm] + Water [cytosol] -> ADP [cytosol] + Gly-Cys [cytosol] + proton [cytosol] + hydrogenphosphate [cytosol]. Gly-Cys ABC transporter, periplasmatic, no gene assigned.
- Glycerol [extracellular space] <-> Glycerol [periplasm]. Glycerol diffusion extracellular to periplasm, no gene assigned.
- Glycerol [cytosol] <-> Glycerol [periplasm]. Glycerol Transport via Channel, periplasmatic, no gene assigned.
- Glycyl-L-glutamine [extracellular space] <-> Glycyl-L-glutamine [periplasm]. Glycyl-L-glutamine diffusion extracellular to periplasm, no gene assigned.
- ATP [cytosol] + Glycyl-L-glutamine [periplasm] + Water [cytosol] -> ADP [cytosol] + Glycyl-L-glutamine [cytosol] + proton [cytosol] + hydrogenphosphate [cytosol]. Glycyl-L-glutamine transport via ABC system, periplasmatic, no gene assigned.
- Glycyl-L-glutamate [extracellular space] <-> Glycyl-L-glutamate [periplasm]. Glycyl-L-glutamate diffusion extracellular to periplasm, no gene assigned.
- ATP [cytosol] + Glycyl-L-glutamate [periplasm] + Water [cytosol] -> ADP [cytosol] + Glycyl-L-glutamate [cytosol] + proton [cytosol] + hydrogenphosphate [cytosol]. Glycyl-L-glutamate transport via ABC system, periplasmatic, no gene assigned.
- Glycylleucine [extracellular space] <-> Glycylleucine [periplasm]. Glycylleucine diffusion extracellular to periplasm, no gene assigned.
- Glycylleucine [periplasm] + proton [periplasm] -> Glycylleucine [cytosol] + proton [cytosol]. Transport of Glycylleucine by the Apical Pept1 Amino Acid Transporters, periplasmatic, no gene assigned.
- Glycyl-L-methionine [extracellular space] <-> Glycyl-L-methionine [periplasm]. Glycyl-L-methionine diffusion extracellular to periplasm, no gene assigned.
- ATP [cytosol] + Glycyl-L-methionine [periplasm] + Water [cytosol] -> ADP [cytosol] + Glycyl-L-methionine [cytosol] + proton [cytosol] + hydrogenphosphate [cytosol]. Glycyl-L-methionine transport via ABC system, periplasmatic, no gene assigned.
- Glycylphenylalanine [extracellular space] <-> Glycylphenylalanine [periplasm]. Glycylphenylalanine diffusion extracellular to periplasm, no gene assigned.
- ATP [cytosol] + Glycylphenylalanine [periplasm] + Water [cytosol] -> ADP [cytosol] + Glycylphenylalanine [cytosol] + proton [cytosol] + hydrogenphosphate [cytosol]. Glycyl-L-phenylalanine transport via ABC system, periplasmatic, no gene assigned.
- Glycylproline [extracellular space] <-> Glycylproline [periplasm]. Glycylproline diffusion extracellular to periplasm, no gene assigned.
- ATP [cytosol] + Glycylproline [periplasm] + Water [cytosol] -> ADP [cytosol] + Glycylproline [cytosol] + proton [cytosol] + hydrogenphosphate [cytosol]. Glycyl-L-proline transport via ABC system, periplasmatic, no gene assigned.
- Glycyl-L-tyrosine [extracellular space] <-> Glycyl-L-tyrosine [periplasm]. Glycyl-L-tyrosine diffusion extracellular to periplasm, no gene assigned.
- ATP [cytosol] + Glycyl-L-tyrosine [periplasm] + Water [cytosol] -> ADP [cytosol] + Glycyl-L-tyrosine [cytosol] + proton [cytosol] + hydrogenphosphate [cytosol]. Glycyl-L-tyrosine transport via ABC system, periplasmatic, no gene assigned.
- Glycine [extracellular space] <-> Glycine [periplasm]. Glycine diffusion extracellular to periplasm, no gene assigned.
- Glycine [periplasm] + proton [periplasm] <-> Glycine [cytosol] + proton [cytosol]. Glycine Reversible Transport via Proton Symport, periplasmatic, no gene assigned.
- Gemfibrozil 1-O-Beta-Glucuronide [extracellular space] <-> Gemfibrozil 1-O-Beta-Glucuronide [periplasm]. Gemfibrozil 1-O-Beta-Glucuronide diffusion extracellular to periplasm, no gene assigned.
- Gemfibrozil 1-O-Beta-Glucuronide [periplasm] + proton [periplasm] -> Gemfibrozil 1-O-Beta-Glucuronide [cytosol] + proton [cytosol]. Glucuronate transport in via proton symport Gemfibrozil 1-O-Beta-Glucuronide, periplasmatic, no gene assigned.
- M3 Glucuronide [extracellular space] <-> M3 Glucuronide [periplasm]. M3 Glucuronide diffusion extracellular to periplasm, no gene assigned.
- M3 Glucuronide [periplasm] + proton [periplasm] -> M3 Glucuronide [cytosol] + proton [cytosol]. Glucuronate transport in via proton symport M3 Glucuronide, periplasmatic, no gene assigned.
- Gemfibrozil M3 (Benzoic Acid Metabolite) [cytosol] -> Gemfibrozil M3 (Benzoic Acid Metabolite) [periplasm]. beta-glucuronidase reaction product export Gemfibrozil M3 (Benzoic Acid Metabolite), periplasmatic, no gene assigned.
- Gemfibrozil M3 (Benzoic Acid Metabolite) [extracellular space] <-> Gemfibrozil M3 (Benzoic Acid Metabolite) [periplasm]. Gemfibrozil M3 (Benzoic Acid Metabolite) diffusion extracellular to periplasm, no gene assigned.
- M2 Glucuronide [extracellular space] <-> M2 Glucuronide [periplasm]. M2 Glucuronide diffusion extracellular to periplasm, no gene assigned.
- M2 Glucuronide [periplasm] + proton [periplasm] -> M2 Glucuronide [cytosol] + proton [cytosol]. Glucuronate transport in via proton symport M2 Glucuronide, periplasmatic, no gene assigned.
- Gemfibrozil M2 (Benzyl Alcohol Metabolite) [cytosol] -> Gemfibrozil M2 (Benzyl Alcohol Metabolite) [periplasm]. beta-glucuronidase reaction product export Gemfibrozil M2 (Benzyl Alcohol Metabolite), periplasmatic, no gene assigned.
- Gemfibrozil M2 (Benzyl Alcohol Metabolite) [extracellular space] <-> Gemfibrozil M2 (Benzyl Alcohol Metabolite) [periplasm]. Gemfibrozil M2 (Benzyl Alcohol Metabolite) diffusion extracellular to periplasm, no gene assigned.
- M1 Glucuronide [extracellular space] <-> M1 Glucuronide [periplasm]. M1 Glucuronide diffusion extracellular to periplasm, no gene assigned.
- M1 Glucuronide [periplasm] + proton [periplasm] -> M1 Glucuronide [cytosol] + proton [cytosol]. Glucuronate transport in via proton symport M1 Glucuronide, periplasmatic, no gene assigned.
- Gemfibrozil M1 (4-Ring Hydroxylated Metabolite) [cytosol] -> Gemfibrozil M1 (4-Ring Hydroxylated Metabolite) [periplasm]. beta-glucuronidase reaction product export Gemfibrozil M1 (4-Ring Hydroxylated Metabolite), periplasmatic, no gene assigned.
- Gemfibrozil M1 (4-Ring Hydroxylated Metabolite) [extracellular space] <-> Gemfibrozil M1 (4-Ring Hydroxylated Metabolite) [periplasm]. Gemfibrozil M1 (4-Ring Hydroxylated Metabolite) diffusion extracellular to periplasm, no gene assigned.
- Gemfibrozil [cytosol] -> Gemfibrozil [periplasm]. beta-glucuronidase reaction product export Gemfibrozil, periplasmatic, no gene assigned.
- Gemfibrozil [extracellular space] <-> Gemfibrozil [periplasm]. Gemfibrozil diffusion extracellular to periplasm, no gene assigned.
- Guanosine [extracellular space] <-> Guanosine [periplasm]. Guanosine diffusion extracellular to periplasm, no gene assigned.
- Guanosine [periplasm] + proton [periplasm] <-> Guanosine [cytosol] + proton [cytosol]. Guanosine Transport in via Proton Symport Reversible, periplasmatic, no gene assigned.
- glucuronide-thiomethyl-acetaminophen conjugate [extracellular space] <-> glucuronide-thiomethyl-acetaminophen conjugate [periplasm]. glucuronide-thiomethyl-acetaminophen conjugate diffusion extracellular to periplasm, no gene assigned.
- glucuronide-thiomethyl-acetaminophen conjugate [periplasm] + proton [periplasm] -> glucuronide-thiomethyl-acetaminophen conjugate [cytosol] + proton [cytosol]. Glucuronate transport in via proton symport glucuronide-thiomethyl-acetaminophen conjugate, periplasmatic, no gene assigned.
- Water [extracellular space] <-> Water [periplasm]. Water diffusion extracellular to periplasm, no gene assigned.
- Water [periplasm] <-> Water [cytosol]. H2O Transport via Diffusion, periplasmatic, no gene assigned.
- Hydrogen [cytosol] <-> Hydrogen [periplasm]. hydrogen transport, periplasmatic, no gene assigned.
- Hydrogen [extracellular space] <-> Hydrogen [periplasm]. Hydrogen diffusion extracellular to periplasm, no gene assigned.
- Hexadecanoate (n-C16:0) [extracellular space] <-> Hexadecanoate (n-C16:0) [periplasm]. Hexadecanoate (n-C16:0) diffusion extracellular to periplasm, no gene assigned.
- proton [periplasm] + Hexadecanoate (n-C16:0) [periplasm] -> proton [cytosol] + Hexadecanoate (n-C16:0) [cytosol]. Hexadecanoate transport via proton symport, periplasmatic, no gene assigned.
- hexanesulfonate [extracellular space] <-> hexanesulfonate [periplasm]. hexanesulfonate diffusion extracellular to periplasm, no gene assigned.
- ATP [cytosol] + Water [cytosol] + hexanesulfonate [periplasm] -> ADP [cytosol] + proton [cytosol] + hexanesulfonate [cytosol] + hydrogenphosphate [cytosol]. hexanesulfonate transport via ABC system, periplasmatic, no gene assigned.
- ATP [cytosol] + Water [cytosol] + Hg2+ [cytosol] -> ADP [cytosol] + proton [cytosol] + Hg2+ [periplasm] + hydrogenphosphate [cytosol]. Mercury (Hg+2) ABC transporter, periplasmatic, no gene assigned.
- Hg2+ [extracellular space] <-> Hg2+ [periplasm]. Hg2+ diffusion extracellular to periplasm, no gene assigned.
- L-histidine [extracellular space] <-> L-histidine [periplasm]. L-histidine diffusion extracellular to periplasm, no gene assigned.
- L-histidine [cytosol] <-> L-histidine [periplasm]. Transport of L-Histidine by Y+ Transporter, periplasmatic, no gene assigned.
- ATP [cytosol] + Water [cytosol] + L-histidine [periplasm] -> ADP [cytosol] + proton [cytosol] + L-histidine [cytosol] + hydrogenphosphate [cytosol]. L-histidine transport via ABC system, periplasmatic (EC 3.6.3.21), no gene assigned.
- proton [periplasm] + L-histidine [periplasm] -> proton [cytosol] + L-histidine [cytosol]. L histidine transport in via proton symport, periplasmatic, no gene assigned.
- Hesperetin 3,7-Diglucuronide [extracellular space] <-> Hesperetin 3,7-Diglucuronide [periplasm]. Hesperetin 3,7-Diglucuronide diffusion extracellular to periplasm, no gene assigned.
- proton [periplasm] + Hesperetin 3,7-Diglucuronide [periplasm] -> proton [cytosol] + Hesperetin 3,7-Diglucuronide [cytosol]. Glucuronate transport in via proton symport Hesperetin 3 7-Diglucuronide, periplasmatic, no gene assigned.
- Hesperetin 3-O-Glucuronide 7-Sulfate [extracellular space] <-> Hesperetin 3-O-Glucuronide 7-Sulfate [periplasm]. Hesperetin 3-O-Glucuronide 7-Sulfate diffusion extracellular to periplasm, no gene assigned.
- proton [periplasm] + Hesperetin 3-O-Glucuronide 7-Sulfate [periplasm] -> proton [cytosol] + Hesperetin 3-O-Glucuronide 7-Sulfate [cytosol]. Glucuronate transport in via proton symport Hesperetin 3-O-Glucuronide 7-Sulfate, periplasmatic, no gene assigned.
- Hesperetin 3-O-Glucuronide (Aglycone Of Hesperidin) [extracellular space] <-> Hesperetin 3-O-Glucuronide (Aglycone Of Hesperidin) [periplasm]. Hesperetin 3-O-Glucuronide (Aglycone Of Hesperidin) diffusion extracellular to periplasm, no gene assigned.
- proton [periplasm] + Hesperetin 3-O-Glucuronide (Aglycone Of Hesperidin) [periplasm] -> proton [cytosol] + Hesperetin 3-O-Glucuronide (Aglycone Of Hesperidin) [cytosol]. Glucuronate transport in via proton symport Hesperetin 3-O-Glucuronide (Aglycone Of Hesperidin), periplasmatic, no gene assigned.
- Hesperetin 3-O-Glucuronide (Aglycone Of Hesperidin) [cytosol] -> Hesperetin 3-O-Glucuronide (Aglycone Of Hesperidin) [periplasm]. beta-glucuronidase reaction product export Hesperetin 3-O-Glucuronide (Aglycone Of Hesperidin), periplasmatic, no gene assigned.
- Hesperetin 3-O-Sulfate [cytosol] -> Hesperetin 3-O-Sulfate [periplasm]. beta-glucuronidase reaction product export Hesperetin 3-O-Sulfate, periplasmatic, no gene assigned.
- Hesperetin 3-O-Sulfate [extracellular space] <-> Hesperetin 3-O-Sulfate [periplasm]. Hesperetin 3-O-Sulfate diffusion extracellular to periplasm, no gene assigned.
- Hesperetin 7-O-Glucuronide 3-Sulfate [extracellular space] <-> Hesperetin 7-O-Glucuronide 3-Sulfate [periplasm]. Hesperetin 7-O-Glucuronide 3-Sulfate diffusion extracellular to periplasm, no gene assigned.
- proton [periplasm] + Hesperetin 7-O-Glucuronide 3-Sulfate [periplasm] -> proton [cytosol] + Hesperetin 7-O-Glucuronide 3-Sulfate [cytosol]. Glucuronate transport in via proton symport Hesperetin 7-O-Glucuronide 3-Sulfate, periplasmatic, no gene assigned.
- Hesperetin 7-O-Glucuronide (Aglycone Of Hesperidin) [extracellular space] <-> Hesperetin 7-O-Glucuronide (Aglycone Of Hesperidin) [periplasm]. Hesperetin 7-O-Glucuronide (Aglycone Of Hesperidin) diffusion extracellular to periplasm, no gene assigned.
- proton [periplasm] + Hesperetin 7-O-Glucuronide (Aglycone Of Hesperidin) [periplasm] -> proton [cytosol] + Hesperetin 7-O-Glucuronide (Aglycone Of Hesperidin) [cytosol]. Glucuronate transport in via proton symport Hesperetin 7-O-Glucuronide (Aglycone Of Hesperidin), periplasmatic, no gene assigned.
- Hesperetin 7-O-Glucuronide (Aglycone Of Hesperidin) [cytosol] -> Hesperetin 7-O-Glucuronide (Aglycone Of Hesperidin) [periplasm]. beta-glucuronidase reaction product export Hesperetin 7-O-Glucuronide (Aglycone Of Hesperidin), periplasmatic, no gene assigned.
- Hesperetin 7-O-Sulfate [cytosol] -> Hesperetin 7-O-Sulfate [periplasm]. beta-glucuronidase reaction product export Hesperetin 7-O-Sulfate, periplasmatic, no gene assigned.
- Hesperetin 7-O-Sulfate [extracellular space] <-> Hesperetin 7-O-Sulfate [periplasm]. Hesperetin 7-O-Sulfate diffusion extracellular to periplasm, no gene assigned.
- Hesperetin [cytosol] -> Hesperetin [periplasm]. beta-glucuronidase reaction product export Hesperetin, periplasmatic, no gene assigned.
- Hesperetin [extracellular space] <-> Hesperetin [periplasm]. Hesperetin diffusion extracellular to periplasm, no gene assigned.
- Hypoxanthine [extracellular space] <-> Hypoxanthine [periplasm]. Hypoxanthine diffusion extracellular to periplasm, no gene assigned.
- Hypoxanthine [periplasm] -> Hypoxanthine [cytosol]. Hypoxanthine transport irreversible, periplasmatic, no gene assigned.
- proton [extracellular space] <-> proton [periplasm]. proton diffusion extracellular to periplasm, no gene assigned.
- ibuprofen acyl glucuronide [extracellular space] <-> ibuprofen acyl glucuronide [periplasm]. ibuprofen acyl glucuronide diffusion extracellular to periplasm, no gene assigned.
- proton [periplasm] + ibuprofen acyl glucuronide [periplasm] -> proton [cytosol] + ibuprofen acyl glucuronide [cytosol]. Glucuronate transport in via proton symport ibuprofen acyl glucuronide, periplasmatic, no gene assigned.
- ibuprofen-S [cytosol] -> ibuprofen-S [periplasm]. beta-glucuronidase reaction product export ibuprofen-S, periplasmatic, no gene assigned.
- ibuprofen-S [extracellular space] <-> ibuprofen-S [periplasm]. ibuprofen-S diffusion extracellular to periplasm, no gene assigned.
- L-Idonate [extracellular space] <-> L-Idonate [periplasm]. L-Idonate diffusion extracellular to periplasm, no gene assigned.
- proton [periplasm] + L-Idonate [periplasm] <-> proton [cytosol] + L-Idonate [cytosol]. L-idonate transport via proton symport, reversible, periplasmatic (EC 3.6.3), no gene assigned.
- L-isoleucine [extracellular space] <-> L-isoleucine [periplasm]. L-isoleucine diffusion extracellular to periplasm, no gene assigned.
- ATP [cytosol] + Water [cytosol] + L-isoleucine [periplasm] -> ADP [cytosol] + proton [cytosol] + L-isoleucine [cytosol] + hydrogenphosphate [cytosol]. L-isoleucine transport via ABC system, periplasmatic, no gene assigned.
- proton [periplasm] + L-isoleucine [periplasm] <-> proton [cytosol] + L-isoleucine [cytosol]. L-isoleucine reversible transport via proton symport, periplasmatic, no gene assigned.
- Indomethacin Glucuronide [extracellular space] <-> Indomethacin Glucuronide [periplasm]. Indomethacin Glucuronide diffusion extracellular to periplasm, no gene assigned.
- proton [periplasm] + Indomethacin Glucuronide [periplasm] -> proton [cytosol] + Indomethacin Glucuronide [cytosol]. Glucuronate transport in via proton symport Indomethacin Glucuronide, periplasmatic, no gene assigned.
- Indomethacin [cytosol] -> Indomethacin [periplasm]. beta-glucuronidase reaction product export Indomethacin, periplasmatic, no gene assigned.
- Indomethacin [extracellular space] <-> Indomethacin [periplasm]. Indomethacin diffusion extracellular to periplasm, no gene assigned.
- indole-3-acetate [extracellular space] <-> indole-3-acetate [periplasm]. indole-3-acetate diffusion extracellular to periplasm, no gene assigned.
- proton [periplasm] + indole-3-acetate [periplasm] <-> proton [cytosol] + indole-3-acetate [cytosol]. Indole-3-acetate transport in via proton symport reversible, periplasmatic, no gene assigned.
- Indole [extracellular space] <-> Indole [periplasm]. Indole diffusion extracellular to periplasm, no gene assigned.
- proton [periplasm] + Indole [periplasm] <-> proton [cytosol] + Indole [cytosol]. Indole transport via proton symport, reversible, periplasmatic, no gene assigned.
- Inosine [extracellular space] <-> Inosine [periplasm]. Inosine diffusion extracellular to periplasm, no gene assigned.
- proton [periplasm] + Inosine [periplasm] <-> proton [cytosol] + Inosine [cytosol]. Inosine Transport in via Proton Symport, Reversible, periplasmatic, no gene assigned.
- Indanyl Glucuronide M1 [extracellular space] <-> Indanyl Glucuronide M1 [periplasm]. Indanyl Glucuronide M1 diffusion extracellular to periplasm, no gene assigned.
- proton [periplasm] + Indanyl Glucuronide M1 [periplasm] -> proton [cytosol] + Indanyl Glucuronide M1 [cytosol]. Glucuronate transport in via proton symport Indanyl Glucuronide M1, periplasmatic, no gene assigned.
- Indinavir [cytosol] -> Indinavir [periplasm]. beta-glucuronidase reaction product export Indinavir, periplasmatic, no gene assigned.
- Indinavir [extracellular space] <-> Indinavir [periplasm]. Indinavir diffusion extracellular to periplasm, no gene assigned.
- Isethionic acid [extracellular space] <-> Isethionic acid [periplasm]. Isethionic acid diffusion extracellular to periplasm, no gene assigned.
- ATP [cytosol] + Water [cytosol] + Isethionic acid [periplasm] -> ADP [cytosol] + proton [cytosol] + Isethionic acid [cytosol] + hydrogenphosphate [cytosol]. isethionate transport via ABC system, periplasmatic, no gene assigned.
- Isoniazid [extracellular space] <-> Isoniazid [periplasm]. Isoniazid diffusion extracellular to periplasm, no gene assigned.
- Isoniazid [periplasm] <-> Isoniazid [cytosol]. Isoniazid permease, periplasmatic, no gene assigned.
- Isosorbide 5-Mononitrate 2-Beta-D-Glucuronide [extracellular space] <-> Isosorbide 5-Mononitrate 2-Beta-D-Glucuronide [periplasm]. Isosorbide 5-Mononitrate 2-Beta-D-Glucuronide diffusion extracellular to periplasm, no gene assigned.
- proton [periplasm] + Isosorbide 5-Mononitrate 2-Beta-D-Glucuronide [periplasm] -> proton [cytosol] + Isosorbide 5-Mononitrate 2-Beta-D-Glucuronide [cytosol]. Glucuronate transport in via proton symport Isosorbide 5-Mononitrate 2-Beta-D-Glucuronide, periplasmatic, no gene assigned.
- Isosorbide 5-Mononitrate [cytosol] -> Isosorbide 5-Mononitrate [periplasm]. beta-glucuronidase reaction product export Isosorbide 5-Mononitrate, periplasmatic, no gene assigned.
- Isosorbide 5-Mononitrate [extracellular space] <-> Isosorbide 5-Mononitrate [periplasm]. Isosorbide 5-Mononitrate  diffusion extracellular to periplasm, no gene assigned.
- Ketoprofen Glucuronide [extracellular space] <-> Ketoprofen Glucuronide [periplasm]. Ketoprofen Glucuronide diffusion extracellular to periplasm, no gene assigned.
- proton [periplasm] + Ketoprofen Glucuronide [periplasm] -> proton [cytosol] + Ketoprofen Glucuronide [cytosol]. Glucuronate transport in via proton symport Ketoprofen Glucuronide, periplasmatic, no gene assigned.
- Ketoprofen (2-(3-Benzoylphenyl)Propionic Acid) [cytosol] -> Ketoprofen (2-(3-Benzoylphenyl)Propionic Acid) [periplasm]. beta-glucuronidase reaction product export Ketoprofen (2-(3-Benzoylphenyl)Propionic Acid), periplasmatic, no gene assigned.
- Ketoprofen (2-(3-Benzoylphenyl)Propionic Acid) [extracellular space] <-> Ketoprofen (2-(3-Benzoylphenyl)Propionic Acid) [periplasm]. Ketoprofen (2-(3-Benzoylphenyl)Propionic Acid) diffusion extracellular to periplasm, no gene assigned.
- potassium [extracellular space] <-> potassium [periplasm]. potassium diffusion extracellular to periplasm, no gene assigned.
- potassium [periplasm] <-> potassium [cytosol]. potassium transport via uniport reversible (facilitated diffusion), periplasmatic, no gene assigned.
- proton [periplasm] + potassium [cytosol] -> proton [cytosol] + potassium [periplasm]. potassium proton antiporter irreversible, periplasmatic, no gene assigned.
- Lactulose [extracellular space] <-> Lactulose [periplasm]. Lactulose diffusion extracellular to periplasm, no gene assigned.
- proton [periplasm] + Lactulose [periplasm] <-> proton [cytosol] + Lactulose [cytosol]. Lactulose transport via proton symport, periplasmatic, no gene assigned.
- D-lactate [extracellular space] <-> D-lactate [periplasm]. D-lactate diffusion extracellular to periplasm, no gene assigned.
- proton [periplasm] + D-lactate [periplasm] <-> proton [cytosol] + D-lactate [cytosol]. D-Lactate Transport via Proton Symport, periplasmatic, no gene assigned.
- L-lactate [extracellular space] <-> L-lactate [periplasm]. L-lactate diffusion extracellular to periplasm, no gene assigned.
- proton [periplasm] + L-lactate [periplasm] <-> proton [cytosol] + L-lactate [cytosol]. L-Lactate Reversible Transport via Proton Symport, periplasmatic, no gene assigned.
- Lactose [extracellular space] <-> Lactose [periplasm]. Lactose diffusion extracellular to periplasm, no gene assigned.
- ATP [cytosol] + Water [cytosol] + Lactose [periplasm] -> ADP [cytosol] + proton [cytosol] + Lactose [cytosol] + hydrogenphosphate [cytosol]. lactose transport via ABC system (import), periplasmatic, no gene assigned.
- proton [periplasm] + Lactose [periplasm] <-> proton [cytosol] + Lactose [cytosol]. Lactose transport via proton symport, periplasmatic, no gene assigned.
- L-cysteate(1-) [extracellular space] <-> L-cysteate(1-) [periplasm]. L-cysteate(1-) diffusion extracellular to periplasm, no gene assigned.
- L-cysteate(1-) [periplasm] + ATP [cytosol] + Water [cytosol] -> L-cysteate(1-) [cytosol] + ADP [cytosol] + proton [cytosol] + hydrogenphosphate [cytosol]. L-cysteate transport via ABC system, periplasmatic, no gene assigned.
- L-leucine [extracellular space] <-> L-leucine [periplasm]. L-leucine diffusion extracellular to periplasm, no gene assigned.
- ATP [cytosol] + Water [cytosol] + L-leucine [periplasm] -> ADP [cytosol] + proton [cytosol] + L-leucine [cytosol] + hydrogenphosphate [cytosol]. L-leucine transport via ABC system, periplasmatic, no gene assigned.
- proton [periplasm] + L-leucine [periplasm] <-> proton [cytosol] + L-leucine [cytosol]. L-leucine reversible transport via proton symport, periplasmatic, no gene assigned.
- Losartan-E3174/ losartan-M6 [cytosol] -> Losartan-E3174/ losartan-M6 [periplasm]. beta-glucuronidase reaction product export Losartan-E3174/ losartan-M6, periplasmatic, no gene assigned.
- Losartan-E3174/ losartan-M6 [extracellular space] <-> Losartan-E3174/ losartan-M6 [periplasm]. Losartan-E3174/ losartan-M6 diffusion extracellular to periplasm, no gene assigned.
- Losartan-N1-glucuronide [extracellular space] <-> Losartan-N1-glucuronide [periplasm]. Losartan-N1-glucuronide diffusion extracellular to periplasm, no gene assigned.
- proton [periplasm] + Losartan-N1-glucuronide [periplasm] -> proton [cytosol] + Losartan-N1-glucuronide [cytosol]. Glucuronate transport in via proton symport Losartan-N1-glucuronide, periplasmatic, no gene assigned.
- Losartan-M4 (glucuronide derivative) [extracellular space] <-> Losartan-M4 (glucuronide derivative) [periplasm]. Losartan-M4 (glucuronide derivative) diffusion extracellular to periplasm, no gene assigned.
- proton [periplasm] + Losartan-M4 (glucuronide derivative) [periplasm] -> proton [cytosol] + Losartan-M4 (glucuronide derivative) [cytosol]. Glucuronate transport in via proton symport Losartan-M4 (glucuronide derivative), periplasmatic, no gene assigned.
- Losartan-N2-glucuronide / Losartan-M7 [extracellular space] <-> Losartan-N2-glucuronide / Losartan-M7 [periplasm]. Losartan-N2-glucuronide / Losartan-M7 diffusion extracellular to periplasm, no gene assigned.
- proton [periplasm] + Losartan-N2-glucuronide / Losartan-M7 [periplasm] -> proton [cytosol] + Losartan-N2-glucuronide / Losartan-M7 [cytosol]. Glucuronate transport in via proton symport Losartan-N2-glucuronide / Losartan-M7, periplasmatic, no gene assigned.
- Losartan [cytosol] -> Losartan [periplasm]. beta-glucuronidase reaction product export Losartan, periplasmatic, no gene assigned.
- Losartan [extracellular space] <-> Losartan [periplasm]. Losartan diffusion extracellular to periplasm, no gene assigned.
- Glycodeoxycholic Acid [extracellular space] <-> Glycodeoxycholic Acid [periplasm]. Glycodeoxycholic Acid diffusion extracellular to periplasm, no gene assigned.
- Maltohexaose [extracellular space] <-> Maltohexaose [periplasm]. Maltohexaose diffusion extracellular to periplasm, no gene assigned.
- ATP [cytosol] + Water [cytosol] + Maltohexaose [periplasm] -> ADP [cytosol] + proton [cytosol] + Maltohexaose [cytosol] + hydrogenphosphate [cytosol]. maltohexaose transport via ABC system, periplasmatic, no gene assigned.
- maltotriose [extracellular space] <-> maltotriose [periplasm]. maltotriose diffusion extracellular to periplasm, no gene assigned.
- ATP [cytosol] + Water [cytosol] + maltotriose [periplasm] -> ADP [cytosol] + proton [cytosol] + maltotriose [cytosol] + hydrogenphosphate [cytosol]. Maltotriose transport via ABC system, periplasmatic (EC 3.6.3), no gene assigned.
- Maltose [extracellular space] <-> Maltose [periplasm]. Maltose diffusion extracellular to periplasm, no gene assigned.
- ATP [cytosol] + Water [cytosol] + Maltose [periplasm] -> ADP [cytosol] + proton [cytosol] + Maltose [cytosol] + hydrogenphosphate [cytosol]. maltose transport via ABC system, periplasmatic (EC 3.6.3.19), no gene assigned.
- Maltose [periplasm] + Phosphoenolpyruvate [cytosol] -> Maltose 6-phosphate [cytosol] + Pyruvate [cytosol]. maltose transport via PEP:Pyr PTS, periplasmatic, no gene assigned.
- L-malate [extracellular space] <-> L-malate [periplasm]. (S)-malate(2-) diffusion extracellular to periplasm, no gene assigned.
- 2 proton [periplasm] + L-malate [periplasm] -> 2 proton [cytosol] + L-malate [cytosol]. Malate transport via proton symport (2 H), periplasmatic, no gene assigned.
- proton [periplasm] + L-malate [periplasm] <-> proton [cytosol] + L-malate [cytosol]. L-malate reversible transport via proton symport, periplasmatic, no gene assigned.
- D-Mannose 6-phosphate [extracellular space] <-> D-Mannose 6-phosphate [periplasm]. D-Mannose 6-phosphate diffusion extracellular to periplasm, no gene assigned.
- D-Mannose 6-phosphate [periplasm] + 2 hydrogenphosphate [cytosol] -> D-Mannose 6-phosphate [cytosol] + 2 hydrogenphosphate [periplasm]. Mannose-6-phosphate transport via phosphate antiport, periplasmatic, no gene assigned.
- mannotriose (beta-1,4) [extracellular space] <-> mannotriose (beta-1,4) [periplasm]. mannotriose (beta-1,4) diffusion extracellular to periplasm, no gene assigned.
- ATP [cytosol] + Water [cytosol] + mannotriose (beta-1,4) [periplasm] -> ADP [cytosol] + proton [cytosol] + mannotriose (beta-1,4) [cytosol] + hydrogenphosphate [cytosol]. mannotriose transport via ABC transporter, periplasmatic, no gene assigned.
- D-Mannose [extracellular space] <-> D-Mannose [periplasm]. D-Mannose diffusion extracellular to periplasm, no gene assigned.
- ATP [cytosol] + Water [cytosol] + D-Mannose [periplasm] -> ADP [cytosol] + proton [cytosol] + D-Mannose [cytosol] + hydrogenphosphate [cytosol]. mannose transport via ABC transporter, periplasmatic, no gene assigned.
- D-Mannose [periplasm] + Phosphoenolpyruvate [cytosol] -> D-Mannose 6-phosphate [cytosol] + Pyruvate [cytosol]. D-mannose transport via PEP:Pyr PTS, periplasmatic, no gene assigned.
- Midazolam-Glucuronide [extracellular space] <-> Midazolam-Glucuronide [periplasm]. Midazolam-Glucuronide diffusion extracellular to periplasm, no gene assigned.
- proton [periplasm] + Midazolam-Glucuronide [periplasm] -> proton [cytosol] + Midazolam-Glucuronide [cytosol]. Glucuronate transport in via proton symport Midazolam-glucuronide, periplasmatic, no gene assigned.
- Midazolam Glucuronide [extracellular space] <-> Midazolam Glucuronide [periplasm]. Midazolam Glucuronide diffusion extracellular to periplasm, no gene assigned.
- proton [periplasm] + Midazolam Glucuronide [periplasm] -> proton [cytosol] + Midazolam Glucuronide [cytosol]. Glucuronate transport in via proton symport Midazolam Glucuronide, periplasmatic, no gene assigned.
- Midazolam [cytosol] -> Midazolam [periplasm]. beta-glucuronidase reaction product export Midazolam, periplasmatic, no gene assigned.
- Midazolam [extracellular space] <-> Midazolam [periplasm]. Midazolam diffusion extracellular to periplasm, no gene assigned.
- methanol [extracellular space] <-> methanol [periplasm]. methanol diffusion extracellular to periplasm, no gene assigned.
- methanol [periplasm] <-> methanol [cytosol]. Methanol Diffusion, periplasmatic, no gene assigned.
- L-methionyl-L-alanine [extracellular space] <-> L-methionyl-L-alanine [periplasm]. L-methionyl-L-alanine diffusion extracellular to periplasm, no gene assigned.
- ATP [cytosol] + Water [cytosol] + L-methionyl-L-alanine [periplasm] -> ADP [cytosol] + proton [cytosol] + L-methionyl-L-alanine [cytosol] + hydrogenphosphate [cytosol]. L-methionyl-L-alanine transport via ABC system, periplasmatic, no gene assigned.
- L-methionine-R-sulfoxide [extracellular space] <-> L-methionine-R-sulfoxide [periplasm]. L-methionine-R-sulfoxide diffusion extracellular to periplasm, no gene assigned.
- ATP [cytosol] + Water [cytosol] + L-methionine-R-sulfoxide [periplasm] -> ADP [cytosol] + proton [cytosol] + L-methionine-R-sulfoxide [cytosol] + hydrogenphosphate [cytosol]. L-methionine R-oxide transport via ABC system, periplasmatic, no gene assigned.
- L-Methionine Sulfoxide [extracellular space] <-> L-Methionine Sulfoxide [periplasm]. L-Methionine Sulfoxide diffusion extracellular to periplasm, no gene assigned.
- ATP [cytosol] + Water [cytosol] + L-Methionine Sulfoxide [periplasm] -> ADP [cytosol] + proton [cytosol] + L-Methionine Sulfoxide [cytosol] + hydrogenphosphate [cytosol]. L-methionine S-oxide transport via ABC system, periplasmatic, no gene assigned.
- D-Methionine [extracellular space] <-> D-Methionine [periplasm]. D-Methionine diffusion extracellular to periplasm, no gene assigned.
- ATP [cytosol] + Water [cytosol] + D-Methionine [periplasm] -> ADP [cytosol] + proton [cytosol] + D-Methionine [cytosol] + hydrogenphosphate [cytosol]. D-methionine transport via ABC system, periplasmatic, no gene assigned.
- L-methionine [extracellular space] <-> L-methionine [periplasm]. L-methionine diffusion extracellular to periplasm, no gene assigned.
- ATP [cytosol] + Water [cytosol] + L-methionine [periplasm] -> ADP [cytosol] + proton [cytosol] + L-methionine [cytosol] + hydrogenphosphate [cytosol]. L-methionine transport via ABC system, periplasmatic, no gene assigned.
- magnesium [extracellular space] <-> magnesium [periplasm]. magnesium diffusion extracellular to periplasm, no gene assigned.
- ATP [cytosol] + Water [cytosol] + magnesium [periplasm] -> ADP [cytosol] + proton [cytosol] + magnesium [cytosol] + hydrogenphosphate [cytosol]. magnesium transport via ABC system, periplasmatic, no gene assigned.
- magnesium [cytosol] <-> magnesium [periplasm]. magnesium transport in/out via permease (no H+), periplasmatic, no gene assigned.
- Misonidazole Glucuronide [extracellular space] <-> Misonidazole Glucuronide [periplasm]. Misonidazole Glucuronide diffusion extracellular to periplasm, no gene assigned.
- proton [periplasm] + Misonidazole Glucuronide [periplasm] -> proton [cytosol] + Misonidazole Glucuronide [cytosol]. Glucuronate transport in via proton symport Misonidazole Glucuronide, periplasmatic, no gene assigned.
- Misonidazole [cytosol] -> Misonidazole [periplasm]. beta-glucuronidase reaction product export Misonidazole, periplasmatic, no gene assigned.
- Misonidazole [extracellular space] <-> Misonidazole [periplasm]. Misonidazole diffusion extracellular to periplasm, no gene assigned.
- Menaquinone 8 [cytosol] <-> Menaquinone 8 [periplasm]. Menaquinone Secretion/ Uptake (Menaquinone 8), periplasmatic, no gene assigned.
- Menaquinone 8 [extracellular space] <-> Menaquinone 8 [periplasm]. Menaquinone 8 diffusion extracellular to periplasm, no gene assigned.
- Mn2+ [extracellular space] <-> Mn2+ [periplasm]. Mn2+ diffusion extracellular to periplasm, no gene assigned.
- ATP [cytosol] + Water [cytosol] + Mn2+ [periplasm] -> ADP [cytosol] + proton [cytosol] + Mn2+ [cytosol] + hydrogenphosphate [cytosol]. manganese transport via ABC system, periplasmatic, no gene assigned.
- proton [periplasm] + Mn2+ [periplasm] -> proton [cytosol] + Mn2+ [cytosol]. manganese transport in via proton symport, periplasmatic, no gene assigned.
- D-Mannitol [extracellular space] <-> D-Mannitol [periplasm]. D-Mannitol diffusion extracellular to periplasm, no gene assigned.
- D-Mannitol [periplasm] + Phosphoenolpyruvate [cytosol] -> D-Mannitol 1-phosphate [cytosol] + Pyruvate [cytosol]. mannitol transport via PEP:Pyr PTS, periplasmatic, no gene assigned.

Subsystem: Transport, periplasmatic